NAD metabolism in Streptococcus pneumoniae GA56113
Subsystem of AGORA2 Streptococcus pneumoniae GA56113, a genome-scale metabolic model of Streptococcus pneumoniae GA56113, version 2.01. It holds 11 reactions and 9 genes.

1. NAD Kinase, EC 2.7.1.23
   ATP + Nicotinamide adenine dinucleotide → ADP + proton + Nicotinamide adenine dinucleotide phosphate  (cytosol)
   Genes: CN22_RS08785

2. NAD kinase (dTTP), EC 2.7.1.23
   dTTP + Nicotinamide adenine dinucleotide → dTDP + proton + Nicotinamide adenine dinucleotide phosphate  (cytosol)
   Genes: CN22_RS08785

3. Nicotinate-Nucleotide Diphosphorylase (Carboxylating), EC 2.4.2.19
   2 proton + 5-Phospho-alpha-D-ribose 1-diphosphate + quinolinate(2-) → Carbon dioxide + Nicotinate D-ribonucleotide + Diphosphate  (cytosol)
   Genes: 1105116.3.2021.peg

4. Nicotinate-Nucleotide Adenylyltransferase, EC 2.7.7.1, 2.7.7.18
   ATP + proton + Nicotinate D-ribonucleotide → Deamino-NAD+ + Diphosphate  (cytosol)
   Genes: 1105116.3.1772_4.peg

5. NAD synthase (nh3), EC 6.3.1.5, 6.3.5.1
   ATP + Deamino-NAD+ + Ammonium → AMP + proton + Nicotinamide adenine dinucleotide + Diphosphate  (cytosol)
   Genes: 1105116.3.1399.peg

6. Nicotinate-nucleotide dimethylbenzimidazole phosphoribosyltransferase, EC 2.4.2.21
   5,6-Dimethylbenzimidazole + Nicotinate D-ribonucleotide → N1-(5-Phospho-alpha-D-ribosyl)-5,6-dimethylbenzimidazole + proton + Nicotinate  (cytosol)

7. NAPRTase, EC 2.4.2.11
   proton + Nicotinate + 5-Phospho-alpha-D-ribose 1-diphosphate → Nicotinate D-ribonucleotide + Diphosphate  (cytosol)
   Genes: CN22_RS10010

8. nucleotide phosphatase, EC 2.4.2.1
   proton + Nicotinate + alpha-D-Ribose 1-phosphate ⇌ Nicotinate D-ribonucleoside + hydrogenphosphate  (cytosol)
   Genes: CN22_RS07440 or CN22_RS07425

9. NADH peroxidase
   Hydrogen peroxide + proton + Nicotinamide adenine dinucleotide - reduced → 2 Water + Nicotinamide adenine dinucleotide  (cytosol)
   Genes: CN22_RS10230

10. Purine-Nucleoside Phosphorylase, EC 2.4.2.-, 2.4.2.1
   hydrogenphosphate + N-Ribosylnicotinamide ⇌ proton + Nicotinamide + alpha-D-Ribose 1-phosphate  (cytosol)
   Genes: (CN22_RS07440 or CN22_RS07425) or CN22_RS07425

11. nicotinamidase, EC 3.5.1.19
   Water + Nicotinamide → Nicotinate + Ammonium  (cytosol)
   Genes: CN22_RS11005